One subsystem of EMBL GEMs Propionibacterium acidifaciens DSM 21887, a genome-scale metabolic model of Propionibacterium acidifaciens DSM 21887: 8 reactions and 1 gene.
The model file names no subsystems; reactions are grouped by the subsystem or pathway that their identifiers have in BiGG, VMH, KEGG or MetaCyc, so a group may be only a fragment of its pathway.

1. 3 Hydroxyacyl ACPCoA Transacylase
   (R)-3-Hydroxydecanoyl-[acyl-carrier protein] + CoA <=> Acyl carrier protein + (R)-Hydroxydecanoyl-CoA  (cytosol)

2. 3 Hydroxyacyl ACPCoA Transacylase
   (R)-3-Hydroxydodecanoyl-[acyl-carrier protein] + CoA <=> Acyl carrier protein + (R)-3-Hydroxydodecanoyl-CoA  (cytosol)

3. 3 Hydroxyacyl ACPCoA Transacylase
   (R)-3-Hydroxytetradecanoyl-[acyl-carrier protein] + CoA <=> Acyl carrier protein + (R)-3-hydroxytetradecanoyl-coa  (cytosol)

4. 3 Hydroxyacyl ACPCoA Transacylase
   (R)-3-Hydroxyhexanoyl-[acyl-carrier protein] + CoA <=> Acyl carrier protein + (R)-Hydroxyhexanoyl-CoA  (cytosol)

5. 3R  3 Hydroxyacyl CoANADP oxidoreductase, EC 1.1.1.36
   3-Oxohexanoyl-CoA + H+ + NADPH <=> NADP+ + (R)-Hydroxyhexanoyl-CoA  (cytosol)
   Genes: EGX94_RS04800 [WP_021797465_1]

6. 3R  3 Hydroxyacyl CoANADP oxidoreductase, EC 1.1.1.36
   3-Oxotetradecanoyl-CoA + H+ + NADPH <=> NADP+ + (R)-3-hydroxytetradecanoyl-coa  (cytosol)
   Genes: EGX94_RS04800 [WP_021797465_1]

7. R  Hydroxyacyl CoANADP oxidoreductase
   3-Oxododecanoyl-CoA + H+ + NADPH <=> NADP+ + (R)-3-Hydroxydodecanoyl-CoA  (cytosol)
   Genes: EGX94_RS04800 [WP_021797465_1]

8. 3R  3 Hydroxyacyl CoANADP oxidoreductase, EC 1.1.1.36
   3-Oxodecanoyl-CoA + H+ + NADPH <=> NADP+ + (R)-Hydroxydecanoyl-CoA  (cytosol)
   Genes: EGX94_RS04800 [WP_021797465_1]

Subsystem: PHAs Metabolism